AGORA2 Staphylococcus aureus subsp aureus HO 5096 0412: Folate metabolism
Organism: Staphylococcus aureus subsp aureus HO 5096 0412
24 reactions and 18 genes.

reaction | equation | compartment | EC | gene rule | PMID
4-amino-4-deoxychorismate synthase | chorismate + L-glutamine -> 4-amino-4-deoxychorismate + L-glutamate | cytosol | 2.6.1.85 | 1074252.3.647_21.peg or 1074252.3.648_22.peg | -
4-aminobenzoate synthase | 4-amino-4-deoxychorismate -> 4-Aminobenzoate + proton + Pyruvate | cytosol | 4.1.3.38 | 1074252.3.649.peg | -
dihydropteroate synthase | 2-Amino-4-hydroxy-6-hydroxymethyl-7,8-dihydropteridine + 4-Aminobenzoate -> Dihydropteroate + Water | cytosol | 2.5.1.15 | SAEMRSA15_RS02365 | -
dihydrofolate synthase | ATP + Dihydropteroate + L-glutamate -> ADP + 7,8-Dihydrofolate + proton + hydrogenphosphate | cytosol | 6.3.2.12 | 1074252.3.1599_11_19.peg | -
dihydrofolate reductase | 7,8-Dihydrofolate + Nicotinamide adenine dinucleotide phosphate <-> Folate + Nicotinamide adenine dinucleotide phosphate - reduced | cytosol | 1.5.1.3 | SAEMRSA15_RS06950 | -
Dihydrofolate Reductase | 7,8-Dihydrofolate + proton + Nicotinamide adenine dinucleotide phosphate - reduced <-> Nicotinamide adenine dinucleotide phosphate + 5,6,7,8-Tetrahydrofolate | cytosol | 1.5.1.3 | 1074252.3.1308_12.peg | -
TetrahydrofolateL-glutamate gamma-ligase (ADP-forming) | ATP + L-glutamate + 5,6,7,8-Tetrahydrofolate -> ADP + proton + hydrogenphosphate + Tetrahydrofolyl-[Glu](2) | cytosol | 6.3.2.17 | 1074252.3.1599_11_19.peg | -
Formate-Tetrahydrofolate Ligase | ATP + Formate + 5,6,7,8-Tetrahydrofolate -> 10-Formyltetrahydrofolate + ADP + hydrogenphosphate | cytosol | 6.3.2.17 | SAEMRSA15_RS08880 | -
Folylpolyglutamate Synthetase (10Fthf) | 10-Formyltetrahydrofolate + ATP + 4 L-glutamate -> 10-formyltetrahydrofolate-[Glu](5) + ADP + 3 Water + proton + hydrogenphosphate | cytosol | 6.3.2.17 | SAEMRSA15_RS08495 and SAEMRSA15_RS08495 | -
Methenyltetrahydrofolate Cyclohydrolase | Water + 5,10-Methenyltetrahydrofolate <-> 10-Formyltetrahydrofolate + proton | cytosol | 3.5.4.9 | SAEMRSA15_RS08880 or (SAEMRSA15_RS04835 and SAEMRSA15_RS04835) | -
dihydropteroate synthase | 2-Amino-4-hydroxy-6-hydroxymethyl-7,8-dihydropteridine diphosphate + 4-Aminobenzoate -> Dihydropteroate + Diphosphate | cytosol | 2.5.1.15 | 1074252.3.449.peg | -
alkaline phosphatase (Dihydroneopterin) | 7,8-dihydroneopterin 3-triphosphate(4-) + 3 Water -> Dihydroneopterin + 2 proton + 3 hydrogenphosphate | cytosol | 3.1.3.1 | SAEMRSA15_RS13960 | -
dihydroneopterin aldolase | Dihydroneopterin -> 2-Amino-4-hydroxy-6-hydroxymethyl-7,8-dihydropteridine + glycolaldehyde | cytosol | 4.1.2.25 | 1074252.3.450_7.peg | -
2-amino-4-hydroxy-6-hydroxymethyldihydropteridine diphosphokinase | 2-Amino-4-hydroxy-6-hydroxymethyl-7,8-dihydropteridine + ATP -> 2-Amino-4-hydroxy-6-hydroxymethyl-7,8-dihydropteridine diphosphate + AMP + proton | cytosol | 2.7.6.3 | 1074252.3.451.peg | -
Meso-diaminopimelate D-dehydrogenase | meso-2,6-Diaminoheptanedioate + Water + Nicotinamide adenine dinucleotide phosphate <-> proton + L-2-Amino-6-oxopimelate + Nicotinamide adenine dinucleotide phosphate - reduced + Ammonium | cytosol | 1.4.1.16 | 1074252.3.1283.peg | -
Dihydroneopterin triphosphate pyrophosphatase | 7,8-dihydroneopterin 3-triphosphate(4-) + Water -> Dihydroneopterin monophosphate + proton + Diphosphate | cytosol | 3.6.1.- | - | -
Dihydroneopterin monophosphate dephosphorylase | Dihydroneopterin monophosphate + Water -> Dihydroneopterin + hydrogenphosphate | cytosol | 3.6.1.- | - | -
5-Formethyltetrahydrofolate Cyclo-Ligase | 5-formyltetrahydrofolate(2-) + ATP -> ADP + 5,10-Methenyltetrahydrofolate + hydrogenphosphate | cytosol | 6.3.3.2 | SAEMRSA15_RS07965 | -
Methylenetetrahydrofolate Dehydrogenase (NADP) | 5,10-Methylenetetrahydrofolate + Nicotinamide adenine dinucleotide phosphate <-> 5,10-Methenyltetrahydrofolate + Nicotinamide adenine dinucleotide phosphate - reduced | cytosol | 1.5.1.5 | SAEMRSA15_RS04835 and SAEMRSA15_RS04835 | -
methylenetetrahydrofolate reductase NADPH2 | 5-Methyltetrahydrofolate + Nicotinamide adenine dinucleotide phosphate <-> 2 proton + 5,10-Methylenetetrahydrofolate + Nicotinamide adenine dinucleotide phosphate - reduced | cytosol | 1.5.1.20 | SAEMRSA15_RS01670 | -
GTP 7, 8-8, 9-Dihydrolase | GTP + Water -> Formamidopyrimidine nucleoside triphosphate | cytosol | 3.5.4.16 | SAEMRSA15_RS02715 | -
Formamidopyrimidine Nucleoside Triphosphate 7, 8-8, 9-Dihydrolase | Formamidopyrimidine nucleoside triphosphate + Water -> 2,5-Diaminopyrimidine nucleoside triphosphate + Formate + proton | cytosol | 3.5.4.16 | SAEMRSA15_RS02715 | -
GTP 7, 8-8, 9-Dihydrolase | 2,5-Diaminopyrimidine nucleoside triphosphate -> 2,5-Diamino-6-(5-triphosphoryl-3,4-trihydroxy-2-oxopentyl)- amino-4-oxopyrimidine | cytosol | 3.5.4.16 | SAEMRSA15_RS02715 | -
2-Amino-4-Hydroxy-6- (Erythro-1, 2, 3-Trihydroxypropyl) Dihydropteridine Triphosphate 7, 8-8, 9-Dihydrolase | 7,8-dihydroneopterin 3-triphosphate(4-) + Water -> 2,5-Diamino-6-(5-triphosphoryl-3,4-trihydroxy-2-oxopentyl)- amino-4-oxopyrimidine | cytosol | 3.5.4.16 | SAEMRSA15_RS02715 | -

Genes: 1074252.3.649.peg, 1074252.3.647_21.peg, 1074252.3.648_22.peg, SAEMRSA15_RS13960, 1074252.3.1283.peg, SAEMRSA15_RS06950, 1074252.3.1308_12.peg, 1074252.3.1599_11_19.peg, 1074252.3.450_7.peg, SAEMRSA15_RS02365, 1074252.3.449.peg, SAEMRSA15_RS08495, SAEMRSA15_RS07965, SAEMRSA15_RS08880, 1074252.3.451.peg, SAEMRSA15_RS01670, SAEMRSA15_RS04835, SAEMRSA15_RS02715